The Consensus Genome-Scale Metabolic Model of Yeast (hongzhonglu/digital_cell_course): Complex alcohol metabolism
Organism: Saccharomyces cerevisiae S288C
8 reactions and 9 genes.

1. 3-methyl-2-oxobutanoate decarboxylase (r_0062), EC 4.1.1.-, 4.1.1.1, 4.1.1.43, 4.1.1.74
   3-methyl-2-oxobutanoate + H+ → CO2 + isobutyraldehyde  (cytoplasm)
   Genes: PDC6 [YGR087C] or PDC1 [YLR044C] or PDC5 [YLR134W]
   Evidence: PMID 12902239
   MetaNetX MNXR94922

2. aldehyde dehydrogenase (isobutyl alcohol, NAD) (r_0182), EC 1.1.1.-, 1.1.1.1, 1.1.1.284
   H+ + isobutyraldehyde + NADH → isobutanol + NAD  (cytoplasm)
   Genes: ADH5 [YBR145W] or SFA1 [YDL168W] or ADH1 [YOL086C]
   Evidence: PMID 12702265
   MetaNetX MNXR95718

3. 3-methyl-2-oxopentanoate decarboxylase (r_0064), EC 4.1.1.-, 4.1.1.1, 4.1.1.43, 4.1.1.74
   (S)-3-methyl-2-oxopentanoate + H+ → 2-methylbutanal + CO2  (cytoplasm)
   Genes: THI3 [YDL080C] or PDC6 [YGR087C] or PDC1 [YLR044C] or PDC5 [YLR134W]
   Evidence: PMID 12902239
   KEGG R03894; MetaNetX MNXR94925

4. aldehyde dehydrogenase (2-methylbutanol, NAD) (r_0166), EC 1.1.1.-, 1.1.1.1, 1.1.1.284
   2-methylbutanal + H+ + NADH → 2-methylbutanol + NAD  (cytoplasm)
   Genes: ADH5 [YBR145W] or SFA1 [YDL168W] or ADH1 [YOL086C]
   Evidence: PMID 12702265
   MetaNetX MNXR95716

5. aldehyde dehydrogenase (2-methylbutanol, NAD) (r_0167), EC 1.1.1.1
   2-methylbutanal + H+ + NADH → 2-methylbutanol + NAD  (mitochondrion)
   Genes: ADH4 [YGL256W] or ADH3 [YMR083W]
   Evidence: PMID 12499363
   MetaNetX MNXR95716

6. aldehyde dehydrogenase (isoamyl alcohol, NAD) (r_0179), EC 1.1.1.-, 1.1.1.1, 1.1.1.284
   3-methylbutanal + H+ + NADH → isoamylol + NAD  (cytoplasm)
   Genes: ADH5 [YBR145W] or SFA1 [YDL168W] or ADH1 [YOL086C]
   Evidence: PMID 12702265
   KEGG R05685; MetaNetX MNXR138038
   Note: MetaNetX ID curated (PR #220)

7. aldehyde dehydrogenase (isoamyl alcohol, NAD) (r_0180), EC 1.1.1.1
   3-methylbutanal + H+ + NADH → isoamylol + NAD  (mitochondrion)
   Genes: ADH4 [YGL256W] or ADH3 [YMR083W]
   Evidence: PMID 12499363
   KEGG R05685; MetaNetX MNXR138038
   Note: MetaNetX ID curated (PR #220)

8. aldehyde dehydrogenase (isobutyl alcohol, NAD) (r_0183), EC 1.1.1.1
   H+ + isobutyraldehyde + NADH → isobutanol + NAD  (mitochondrion)
   Genes: ADH4 [YGL256W] or ADH3 [YMR083W]
   Evidence: PMID 12499363
   MetaNetX MNXR95718

Genes: PDC6, PDC1, PDC5, THI3, ADH5, SFA1, ADH1, ADH4, ADH3